Metabolic pathways - Burkholderia vietnamiensis LMG 10929 (part 5 of 9)
KEGG pathway bve01100
Organism: Burkholderia vietnamiensis LMG 10929 (Prokaryotes > Bacteria > Betaproteobacteria > Burkholderia)
Derived from the reference map by orthology, which does not show that the pathway is active here.

Ubiquinone biosynthesis, O2-independent, prokaryotes, chorismate (+ polyprenyl-PP) => ubiquinol (module M00989, partly present):
(8) 5-Methoxy-2-methyl-3-(all-trans-polyprenyl)benzene-1,4-diol <=> 3-Demethylubiquinol. 5-Methoxy-2-methyl-3-(all-trans-polyprenyl)benzene-1,4-diol + Prephenate + Acceptor <=> 3-Demethylubiquinol + Phenylpyruvate + CO2 + Reduced acceptor (R13441, EC 1.97.1.15). Catalysed by 2-(all-trans-polyprenyl)phenol 6-hydroxylase (prephenate) UbiV: AK36_3909.
(9) 3-Demethylubiquinol <=> Ubiquinol. Reaction R12657 (ubiG), as in step 9 of module M00117.

Pimeloyl-ACP biosynthesis, BioC-BioH pathway, malonyl-ACP => pimeloyl-ACP (module M00572, partly present):
(1) Malonyl-[acyl-carrier protein] <=> Malonyl-[acp] methyl ester. S-Adenosyl-L-methionine + Malonyl-[acyl-carrier protein] <=> S-Adenosyl-L-homocysteine + Malonyl-[acp] methyl ester (R09543, EC 2.1.1.197). Catalysed by malonyl-CoA O-methyltransferase: AK36_1052.
(2) Malonyl-[acp] methyl ester <=> 3-Ketoglutaryl-[acp] methyl ester. Malonyl-[acp] methyl ester + Malonyl-[acyl-carrier protein] <=> 3-Ketoglutaryl-[acp] methyl ester + CO2 + Acyl-carrier protein (R10115, EC 2.3.1.179, 2.3.1.41). Catalysed by 3-oxoacyl-[acyl-carrier-protein] synthase I: AK36_1131, AK36_5441, AK36_5445; 3-oxoacyl-[acyl-carrier-protein] synthase II: fabF, AK36_5444.
(3) 3-Ketoglutaryl-[acp] methyl ester <=> 3-Hydroxyglutaryl-[acp] methyl ester. 3-Ketoglutaryl-[acp] methyl ester + NADPH + H+ <=> 3-Hydroxyglutaryl-[acp] methyl ester + NADP+ (R10116, EC 1.1.1.100). Catalysed by 3-oxoacyl-[acyl-carrier protein] reductase: AK36_1139, AK36_1411, AK36_1487, AK36_1589, AK36_2561, fabG, AK36_5443, AK36_5777.
(4) 3-Hydroxyglutaryl-[acp] methyl ester <=> Enoylglutaryl-[acp] methyl ester. 3-Hydroxyglutaryl-[acp] methyl ester <=> Enoylglutaryl-[acp] methyl ester + H2O (R10117, EC 4.2.1.59). Catalysed by 3-hydroxyacyl-[acyl-carrier-protein] dehydratase: fabZ.
(5) Enoylglutaryl-[acp] methyl ester <=> Glutaryl-[acp] methyl ester. Reaction R10118. No gene is listed for this step.
(6) Glutaryl-[acp] methyl ester <=> 3-Ketopimeloyl-[acp] methyl ester. Glutaryl-[acp] methyl ester + Malonyl-[acyl-carrier protein] <=> 3-Ketopimeloyl-[acp] methyl ester + CO2 + Acyl-carrier protein (R10119, EC 2.3.1.179, 2.3.1.41). Catalysed by 3-oxoacyl-[acyl-carrier-protein] synthase I: AK36_1131, AK36_5441, AK36_5445; 3-oxoacyl-[acyl-carrier-protein] synthase II: fabF, AK36_5444.
(7) 3-Ketopimeloyl-[acp] methyl ester <=> 3-Hydroxypimeloyl-[acp] methyl ester. 3-Ketopimeloyl-[acp] methyl ester + NADPH + H+ <=> 3-Hydroxypimeloyl-[acp] methyl ester + NADP+ (R10120, EC 1.1.1.100). Catalysed by 3-oxoacyl-[acyl-carrier protein] reductase: AK36_1139, AK36_1411, AK36_1487, AK36_1589, AK36_2561, fabG, AK36_5443, AK36_5777.
(8) 3-Hydroxypimeloyl-[acp] methyl ester <=> Enoylpimeloyl-[acp] methyl ester. 3-Hydroxypimeloyl-[acp] methyl ester <=> Enoylpimeloyl-[acp] methyl ester + H2O (R10121, EC 4.2.1.59). Catalysed by 3-hydroxyacyl-[acyl-carrier-protein] dehydratase: fabZ.
(9) Enoylpimeloyl-[acp] methyl ester <=> Pimeloyl-[acyl-carrier protein] methyl ester. Reaction R10122. No gene is listed for this step.
(10) Pimeloyl-[acyl-carrier protein] methyl ester <=> Pimeloyl-[acyl-carrier protein]. Reaction R09725. No gene is listed for this step.

Phenylacetate degradation, phenylaxetate => acetyl-CoA/succinyl-CoA (module M00878, partly present):
(1) Phenylacetic acid <=> Phenylacetyl-CoA. ATP + Phenylacetic acid + CoA <=> AMP + Diphosphate + Phenylacetyl-CoA (R02539, EC 6.2.1.30). Catalysed by phenylacetate-CoA ligase: paaF (AK36_296), paaF (AK36_3824).
(2) Phenylacetyl-CoA <=> 2-(1,2-Epoxy-1,2-dihydrophenyl)acetyl-CoA. Phenylacetyl-CoA + Oxygen + NADPH + H+ <=> 2-(1,2-Epoxy-1,2-dihydrophenyl)acetyl-CoA + H2O + NADP+ (R09838, EC 1.14.13.149). Catalysed by ring-1,2-phenylacetyl-CoA epoxidase subunit PaaA: AK36_514; ring-1,2-phenylacetyl-CoA epoxidase subunit PaaB: AK36_515; ring-1,2-phenylacetyl-CoA epoxidase subunit PaaC: AK36_516; ring-1,2-phenylacetyl-CoA epoxidase subunit PaaD: paaJ (AK36_517); ring-1,2-phenylacetyl-CoA epoxidase subunit PaaE: AK36_518.
(3) 2-(1,2-Epoxy-1,2-dihydrophenyl)acetyl-CoA <=> 2-Oxepin-2(3H)-ylideneacetyl-CoA (R09837, EC 5.3.3.18). Catalysed by 2-(1,2-epoxy-1,2-dihydrophenyl)acetyl-CoA isomerase: paaB (AK36_294).
(4) 2-Oxepin-2(3H)-ylideneacetyl-CoA <=> 3-Oxo-5,6-dehydrosuberyl-CoA semialdehyde. Reaction R09836. No gene is listed for this step.
(5) 3-Oxo-5,6-dehydrosuberyl-CoA semialdehyde <=> 3-Oxo-5,6-dehydrosuberyl-CoA. Reaction R09820. No gene is listed for this step.
(6) 3-Oxo-5,6-dehydrosuberyl-CoA <=> 5-Carboxy-2-pentenoyl-CoA. 3-Oxo-5,6-dehydrosuberyl-CoA + CoA <=> 5-Carboxy-2-pentenoyl-CoA + Acetyl-CoA (R09839, EC 2.3.1.223). Catalysed by 2-(1,2-epoxy-1,2-dihydrophenyl)acetyl-CoA isomerase: paaB.
(7) 5-Carboxy-2-pentenoyl-CoA <=> (3S)-3-Hydroxyadipyl-CoA. 5-Carboxy-2-pentenoyl-CoA + H2O <=> (3S)-3-Hydroxyadipyl-CoA (R06942, EC 4.2.1.17). Catalysed by enoyl-CoA hydratase: AK36_291.
(8) (3S)-3-Hydroxyadipyl-CoA <=> 3-Oxoadipyl-CoA. (3S)-3-Hydroxyadipyl-CoA + NAD+ <=> 3-Oxoadipyl-CoA + NADH + H+ (R06941, EC 1.1.1.157). Catalysed by 3-hydroxybutyryl-CoA dehydrogenase: AK36_3823, AK36_5137.
(9) 3-Oxoadipyl-CoA <=> Succinyl-CoA. Succinyl-CoA + Acetyl-CoA <=> CoA + 3-Oxoadipyl-CoA (R00829, EC 2.3.1.16). Catalysed by acetyl-CoA acyltransferase: AK36_1981, AK36_1177.

NAD biosynthesis, tryptophan => quinolinate => NAD (module M00912, partly present):
(1) L-Tryptophan <=> L-Formylkynurenine. L-Tryptophan + Oxygen <=> L-Formylkynurenine (R00678, EC 1.13.11.11). Catalysed by tryptophan 2,3-dioxygenase: kynA (AK36_1321).
(2) L-Formylkynurenine <=> L-Kynurenine. L-Formylkynurenine + H2O <=> Formate + L-Kynurenine (R01959, EC 3.5.1.9). Catalysed by arylformamidase: kynB (AK36_1323).
(3) L-Kynurenine <=> 3-Hydroxy-L-kynurenine. Reaction R01960. No gene is listed for this step.
(4) 3-Hydroxy-L-kynurenine <=> 3-Hydroxyanthranilate. 3-Hydroxy-L-kynurenine + H2O <=> 3-Hydroxyanthranilate + L-Alanine (R02668, EC 3.7.1.3). Catalysed by kynureninase: kynU (AK36_1322).
(5) 3-Hydroxyanthranilate <=> 2-Amino-3-carboxymuconate semialdehyde. Reaction R02665. No gene is listed for this step.
(6) 2-Amino-3-carboxymuconate semialdehyde <=> Quinolinate. Quinolinate + H2O <=> 2-Amino-3-carboxymuconate semialdehyde (R04293). Non-enzymatic.
(7) Quinolinate <=> Nicotinate D-ribonucleotide. Reaction R03348 (nadC), as in step 3 of module M00115.
(8) Nicotinate D-ribonucleotide <=> Deamino-NAD+. Reaction R03005 (AK36_1584, AK36_3513), as in step 4 of module M00115.
(9) Deamino-NAD+ <=> NAD+. Reaction R00189 (nadE), as in step 5 of module M00115. Alternatively: Reaction R00257 (nadE), as in step 5 of module M00115.

De novo pyrimidine biosynthesis, glutamine (+ PRPP) => UMP (module M00051, partly present):
(1) L-Glutamine <=> Carbamoyl phosphate. 2 ATP + L-Glutamine + HCO3- + H2O <=> 2 ADP + Orthophosphate + L-Glutamate + Carbamoyl phosphate (R00575, EC 6.3.5.5). Catalysed by carbamoyl-phosphate synthase large subunit: carB (AK36_2657); carbamoyl-phosphate synthase small subunit: carA (AK36_2659).
(2) Carbamoyl phosphate <=> N-Carbamoyl-L-aspartate. Carbamoyl phosphate + L-Aspartate <=> Orthophosphate + N-Carbamoyl-L-aspartate (R01397, EC 2.1.3.2). Catalysed by aspartate carbamoyltransferase catalytic subunit: pyrB (AK36_3574), pyrB (AK36_6).
(3) N-Carbamoyl-L-aspartate <=> (S)-Dihydroorotate. (S)-Dihydroorotate + H2O <=> N-Carbamoyl-L-aspartate (R01993, EC 3.5.2.3). Catalysed by dihydroorotase: pyrC (AK36_165), pyrC (AK36_5).
(4) (S)-Dihydroorotate <=> Orotate. (S)-Dihydroorotate + Quinone <=> Orotate + Hydroquinone (R01868, EC 1.3.5.2). Catalysed by dihydroorotate dehydrogenase: pyrD (AK36_2329).
(5) Orotate + 5-Phospho-alpha-D-ribose 1-diphosphate <=> Orotidine 5'-phosphate. Orotidine 5'-phosphate + Diphosphate <=> Orotate + 5-Phospho-alpha-D-ribose 1-diphosphate (R01870, EC 2.4.2.10). Catalysed by orotate phosphoribosyltransferase: pyrE (AK36_527).
(6) Orotidine 5'-phosphate <=> UMP. Orotidine 5'-phosphate <=> UMP + CO2 (R00965, EC 4.1.1.23). Catalysed by orotidine-5'-phosphate decarboxylase: pyrF (AK36_205).

Leucine degradation, leucine => acetoacetate + acetyl-CoA (module M00036, partly present):
(1) L-Leucine <=> 4-Methyl-2-oxopentanoate. L-Leucine + 2-Oxoglutarate <=> 4-Methyl-2-oxopentanoate + L-Glutamate (R01090, EC 2.6.1.42). Catalysed by branched-chain amino acid aminotransferase: ilvE.
(2) 4-Methyl-2-oxopentanoate + Enzyme N6-(lipoyl)lysine => [Dihydrolipoyllysine-residue (2-methylpropanoyl)transferase] S-(3-methylbutanoyl)dihydrolipoyllysine. Reaction R07601 then R07602. No gene is listed for this step.
(3) [Dihydrolipoyllysine-residue (2-methylpropanoyl)transferase] S-(3-methylbutanoyl)dihydrolipoyllysine <=> 3-Methylbutanoyl-CoA + Enzyme N6-(dihydrolipoyl)lysine. Reaction R04097. No gene is listed for this step.
(4) Enzyme N6-(dihydrolipoyl)lysine <=> Enzyme N6-(lipoyl)lysine. Reaction R07618 (lpdA), as in step 6 of module M00009.
(5) From the product of step 3: 3-Methylbutanoyl-CoA <=> 3-Methylcrotonyl-CoA. 3-Methylbutanoyl-CoA + FAD <=> 3-Methylcrotonyl-CoA + FADH2 (R04095, EC 1.3.8.4, 1.3.8.7). Catalysed by acyl-CoA dehydrogenase: AK36_4136, AK36_4833, AK36_5253; isovaleryl-CoA dehydrogenase: AK36_3263.
(6) 3-Methylcrotonyl-CoA <=> 3-Methylglutaconyl-CoA. ATP + 3-Methylcrotonyl-CoA + HCO3- <=> ADP + Orthophosphate + 3-Methylglutaconyl-CoA (R04138, EC 6.4.1.4). Catalysed by 3-methylcrotonyl-CoA carboxylase alpha subunit: AK36_3266; 3-methylcrotonyl-CoA carboxylase beta subunit: AK36_3264.
(7) 3-Methylglutaconyl-CoA <=> (S)-3-Hydroxy-3-methylglutaryl-CoA. (S)-3-Hydroxy-3-methylglutaryl-CoA <=> 3-Methylglutaconyl-CoA + H2O (R02085, EC 4.2.1.18). Catalysed by methylglutaconyl-CoA hydratase: AK36_3265, AK36_3825.
(8) (S)-3-Hydroxy-3-methylglutaryl-CoA <=> Acetoacetate. (S)-3-Hydroxy-3-methylglutaryl-CoA <=> Acetyl-CoA + Acetoacetate (R01360, EC 4.1.3.4). Catalysed by hydroxymethylglutaryl-CoA lyase: AK36_952.

Thiamine biosynthesis, prokaryotes, AIR (+ DXP/glycine) => TMP/TPP (module M00895, partly present):
(1) Sulfur-carrier protein <=> Adenylyl-[sulfur-carrier protein]. Reaction R07459. No gene is listed for this step.
(2) Adenylyl-[sulfur-carrier protein] <=> Thiocarboxy-[sulfur-carrier protein]. Reaction R07461. No gene is listed for this step.
(3) New starting compound: Glycine <=> Iminoglycine. Glycine + Oxygen <=> Iminoglycine + Hydrogen peroxide (R07463, EC 1.4.3.19). Catalysed by glycine oxidase: AK36_428.
(4) 1-Deoxy-D-xylulose 5-phosphate + Iminoglycine + Thiocarboxy-[sulfur-carrier protein] <=> 2-[(2R,5Z)-2-Carboxy-4-methylthiazol-5(2H)-ylidene]ethyl phosphate. 1-Deoxy-D-xylulose 5-phosphate + Iminoglycine + Thiocarboxy-[sulfur-carrier protein] <=> 2-[(2R,5Z)-2-Carboxy-4-methylthiazol-5(2H)-ylidene]ethyl phosphate + Sulfur-carrier protein + 2 H2O (R10247, EC 2.8.1.10). Catalysed by thiazole synthase: AK36_426.
(5) 2-[(2R,5Z)-2-Carboxy-4-methylthiazol-5(2H)-ylidene]ethyl phosphate <=> 2-(2-Carboxy-4-methylthiazol-5-yl)ethyl phosphate. Reaction R09977. No gene is listed for this step.
(6) New starting compound: Aminoimidazole ribotide <=> 4-Amino-2-methyl-5-(phosphooxymethyl)pyrimidine. Aminoimidazole ribotide + S-Adenosyl-L-methionine <=> 4-Amino-2-methyl-5-(phosphooxymethyl)pyrimidine + 5'-Deoxyadenosine + L-Methionine + Formate + CO (R03472, EC 4.1.99.17). Catalysed by phosphomethylpyrimidine synthase: thiC (AK36_2716).
(7) 4-Amino-2-methyl-5-(phosphooxymethyl)pyrimidine <=> 4-Amino-5-hydroxymethyl-2-methylpyrimidine diphosphate. ATP + 4-Amino-2-methyl-5-(phosphooxymethyl)pyrimidine <=> ADP + 4-Amino-5-hydroxymethyl-2-methylpyrimidine diphosphate (R04509, EC 2.7.4.7). Catalysed by hydroxymethylpyrimidine/phosphomethylpyrimidine kinase: AK36_12, thiD (AK36_1858).
(8) 4-Amino-5-hydroxymethyl-2-methylpyrimidine diphosphate + 2-(2-Carboxy-4-methylthiazol-5-yl)ethyl phosphate <=> Thiamin monophosphate. 4-Amino-5-hydroxymethyl-2-methylpyrimidine diphosphate + 2-(2-Carboxy-4-methylthiazol-5-yl)ethyl phosphate <=> Thiamin monophosphate + Diphosphate + CO2 (R10712, EC 2.5.1.3). Catalysed by thiamine-phosphate pyrophosphorylase: thiE (AK36_425).
(9) Thiamin monophosphate <=> Thiamin diphosphate. ATP + Thiamin monophosphate <=> ADP + Thiamin diphosphate (R00617, EC 2.7.4.16). Catalysed by thiamine-monophosphate kinase: thiL (AK36_202).

Pyridoxal phosphate biosynthesis, erythrose-4P => pyridoxal-P (module M00124, partly present):
(1) D-Erythrose 4-phosphate <=> 4-Phospho-D-erythronate. Reaction R01825. No gene is listed for this step.
(2) 4-Phospho-D-erythronate <=> 2-Oxo-3-hydroxy-4-phosphobutanoate. Reaction R04210. No gene is listed for this step.
(3) 2-Oxo-3-hydroxy-4-phosphobutanoate <=> O-Phospho-4-hydroxy-L-threonine. O-Phospho-4-hydroxy-L-threonine + 2-Oxoglutarate <=> 2-Oxo-3-hydroxy-4-phosphobutanoate + L-Glutamate (R05085, EC 2.6.1.52). Catalysed by phosphoserine aminotransferase: serC.
(4) O-Phospho-4-hydroxy-L-threonine <=> 2-Amino-3-oxo-4-phosphonooxybutyrate. O-Phospho-4-hydroxy-L-threonine + NAD+ <=> 2-Amino-3-oxo-4-phosphonooxybutyrate + NADH + H+ (R05681, EC 1.1.1.262). Catalysed by 4-hydroxythreonine-4-phosphate dehydrogenase: pdxA (AK36_1192).
(5) 2-Amino-3-oxo-4-phosphonooxybutyrate <=> 3-Amino-2-oxopropyl phosphate. 2-Amino-3-oxo-4-phosphonooxybutyrate <=> 3-Amino-2-oxopropyl phosphate + CO2 (R07406, EC 1.1.1.262). Catalysed by 4-hydroxythreonine-4-phosphate dehydrogenase: pdxA.
(6) 3-Amino-2-oxopropyl phosphate <=> Pyridoxine phosphate. 3-Amino-2-oxopropyl phosphate + 1-Deoxy-D-xylulose 5-phosphate <=> Pyridoxine phosphate + Orthophosphate + 2 H2O (R05838, EC 2.6.99.2). Catalysed by pyridoxine 5-phosphate synthase: pdxJ (AK36_2799).
(7) Pyridoxine phosphate <=> Pyridoxal phosphate. Pyridoxine phosphate + Oxygen <=> Hydrogen peroxide + Pyridoxal phosphate (R00278, EC 1.4.3.5). Catalysed by pyridoxamine 5'-phosphate oxidase: pdxH (AK36_1331), AK36_4680.

Trehalose biosynthesis, D-glucose-1P => trehalose (module M00565, partly present):
(1) D-Glucose 1-phosphate <=> ADP-glucose. Reaction R00948. No gene is listed for this step.
(2) ADP-glucose <=> Amylose. Reaction R02421. No gene is listed for this step.
(3) Amylose <=> Starch (R02110, EC 2.4.1.18). Catalysed by 1,4-alpha-glucan branching enzyme: glgB (AK36_5295).
(4) Starch <=> Maltodextrin. Starch + n H2O <=> (n+1) Maltodextrin (R11261, EC 3.2.1.68). Catalysed by isoamylase: glgX (AK36_5294).
(5) Maltodextrin <=> 1-alpha-D-[(1->4)-alpha-D-Glucosyl](n-1)-alpha-D-glucopyranoside (R01824, EC 5.4.99.15). Catalysed by (1->4)-alpha-D-glucan 1-alpha-D-glucosylmutase: treY (AK36_5291).
(6) 1-alpha-D-[(1->4)-alpha-D-Glucosyl](n-1)-alpha-D-glucopyranoside <=> alpha,alpha-Trehalose. 1-alpha-D-[(1->4)-alpha-D-Glucosyl](n-1)-alpha-D-glucopyranoside + H2O <=> alpha,alpha-Trehalose + Maltodextrin (R11256, EC 3.2.1.141). Catalysed by maltooligosyltrehalose trehalohydrolase: treZ (AK36_5293).

Ketone body biosynthesis, acetyl-CoA => acetoacetate/3-hydroxybutyrate/acetone (module M00088, partly present):
(1) Acetyl-CoA <=> Acetoacetyl-CoA. Reaction R00238 (AK36_1125, AK36_1981, AK36_2127, thlA, AK36_5006, AK36_5136, AK36_1177), as in step 28 of module M00087.
(2) Acetoacetyl-CoA + Acetyl-CoA <=> (S)-3-Hydroxy-3-methylglutaryl-CoA. Reaction R01978. No gene is listed for this step.
(3) (S)-3-Hydroxy-3-methylglutaryl-CoA <=> Acetoacetate + Acetyl-CoA. Reaction R01360 (AK36_952), as in step 8 of module M00036.
(4) Acetoacetate <=> (R)-3-Hydroxybutanoate. (R)-3-Hydroxybutanoate + NAD+ <=> Acetoacetate + NADH + H+ (R01361, EC 1.1.1.30). Catalysed by 3-hydroxybutyrate dehydrogenase: AK36_1675, AK36_4931.
(5) From the product of step 3: Acetoacetate <=> Acetone. Acetoacetate <=> Acetone + CO2 (R01366, EC 4.1.1.4). Catalysed by acetoacetate decarboxylase: AK36_4334, AK36_4932.

Hydroxyproline degradation, trans-4-hydroxy-L-proline => 2-oxoglutarate (module M00948, partly present):
(1) Hydroxyproline <=> cis-4-Hydroxy-D-proline (R03296, EC 5.1.1.8). Catalysed by 4-hydroxyproline epimerase: AK36_4218.
(2) cis-4-Hydroxy-D-proline <=> 1-Pyrroline-4-hydroxy-2-carboxylate. cis-4-Hydroxy-D-proline + Acceptor <=> 1-Pyrroline-4-hydroxy-2-carboxylate + Reduced acceptor (R11428, EC 1.5.99.-). Catalysed by D-hydroxyproline dehydrogenase subunit beta: AK36_4217; D-hydroxyproline dehydrogenase subunit alpha: AK36_4215.
(3) 1-Pyrroline-4-hydroxy-2-carboxylate <=> 2,5-Dioxopentanoate. 1-Pyrroline-4-hydroxy-2-carboxylate + H2O <=> 2,5-Dioxopentanoate + Ammonia (R02280, EC 3.5.4.22). Catalysed by 1-pyrroline-4-hydroxy-2-carboxylate deaminase: AK36_6011.
(4) 2,5-Dioxopentanoate <=> 2-Oxoglutarate. 2,5-Dioxopentanoate + NADP+ + H2O <=> 2-Oxoglutarate + NADPH + H+ (R00264, EC 1.2.1.26, 1.2.1.3). Catalysed by aldehyde dehydrogenase (NAD+): AK36_1488, AK36_2171, AK36_5844, AK36_6024; 2,5-dioxopentanoate dehydrogenase: AK36_3197, AK36_4219.

GABA (gamma-Aminobutyrate) shunt (module M00027, partly present):
(1) L-Glutamate <=> 4-Aminobutanoate. Reaction R00261. No gene is listed for this step.
(2) 4-Aminobutanoate <=> Succinate semialdehyde. 4-Aminobutanoate + 2-Oxoglutarate <=> Succinate semialdehyde + L-Glutamate (R01648, EC 2.6.1.19). Catalysed by 4-aminobutyrate aminotransferase: gabT (AK36_3172).
(3) Succinate semialdehyde <=> Succinate. Succinate semialdehyde + NAD+ + H2O <=> Succinate + NADH + H+ (R00713, EC 1.2.1.16). Catalysed by succinate-semialdehyde dehydrogenase / glutarate-semialdehyde dehydrogenase: gabD (AK36_3171), AK36_3960, AK36_3980, AK36_5082, AK36_5867. Alternatively: Succinate semialdehyde + NADP+ + H2O <=> Succinate + NADPH + H+ (R00714, EC 1.2.1.16, 1.2.1.79). Catalysed by succinate-semialdehyde dehydrogenase / glutarate-semialdehyde dehydrogenase: gabD, AK36_3960, AK36_3980, AK36_5082, AK36_5867.

Polyamine biosynthesis, arginine => agmatine => putrescine => spermidine (module M00133, partly present):
(1) L-Arginine <=> Agmatine. L-Arginine <=> Agmatine + CO2 (R00566, EC 4.1.1.19). Catalysed by arginine decarboxylase: AK36_1476, adiA (AK36_3464).
(2) Agmatine <=> Putrescine. Agmatine + H2O <=> Putrescine + Urea (R01157, EC 3.5.3.11). Catalysed by agmatinase: speB (AK36_3697).
(3) New starting compound: S-Adenosyl-L-methionine <=> S-Adenosylmethioninamine. Reaction R00178. No gene is listed for this step.
(4) S-Adenosylmethioninamine + Putrescine <=> Spermidine. S-Adenosylmethioninamine + Putrescine <=> 5'-Methylthioadenosine + Spermidine (R01920, EC 2.5.1.16). Catalysed by spermidine synthase: AK36_196, AK36_5360.

GABA biosynthesis, prokaryotes, putrescine => GABA (module M00136, partly present):
(1) Putrescine <=> gamma-L-Glutamylputrescine. Reaction R07414. No gene is listed for this step.
(2) gamma-L-Glutamylputrescine <=> gamma-Glutamyl-gamma-aminobutyraldehyde. gamma-L-Glutamylputrescine + H2O + Oxygen <=> gamma-Glutamyl-gamma-aminobutyraldehyde + Ammonia + Hydrogen peroxide (R07415, EC 1.4.3.-). Catalysed by gamma-glutamylputrescine oxidase: AK36_3508.
(3) gamma-Glutamyl-gamma-aminobutyraldehyde <=> 4-(L-gamma-Glutamylamino)butanoate. gamma-Glutamyl-gamma-aminobutyraldehyde + NAD+ + H2O <=> 4-(L-gamma-Glutamylamino)butanoate + NADH + H+ (R07417, EC 1.2.1.99). Catalysed by 4-(gamma-glutamylamino)butanal dehydrogenase: AK36_924. Alternatively: gamma-Glutamyl-gamma-aminobutyraldehyde + NADP+ + H2O <=> 4-(L-gamma-Glutamylamino)butanoate + NADPH + H+ (R07418, EC 1.2.1.99). Catalysed by 4-(gamma-glutamylamino)butanal dehydrogenase: AK36_924.
(4) 4-(L-gamma-Glutamylamino)butanoate <=> 4-Aminobutanoate. Reaction R07419. No gene is listed for this step.

C1-unit interconversion, prokaryotes (module M00140, partly present):
(1) Tetrahydrofolate <=> 5,10-Methylenetetrahydrofolate. Reaction R00945 (glyA2, AK36_4764, AK36_66), as in step 4 of module M00975.
(2) 5,10-Methylenetetrahydrofolate <=> 5,10-Methenyltetrahydrofolate. 5,10-Methylenetetrahydrofolate + NADP+ <=> 5,10-Methenyltetrahydrofolate + NADPH (R01220, EC 1.5.1.5). Catalysed by methylenetetrahydrofolate dehydrogenase (NADP+) / methenyltetrahydrofolate cyclohydrolase: AK36_1748.
(3) 5,10-Methenyltetrahydrofolate <=> 10-Formyltetrahydrofolate. 5,10-Methenyltetrahydrofolate + H2O <=> 10-Formyltetrahydrofolate + H+ (R01655, EC 3.5.4.9). Catalysed by methylenetetrahydrofolate dehydrogenase (NADP+) / methenyltetrahydrofolate cyclohydrolase: AK36_1748.
(4) 10-Formyltetrahydrofolate <=> Tetrahydrofolate. Reaction R00943. No gene is listed for this step.

Isoleucine biosynthesis, pyruvate => 2-oxobutanoate (module M00535, partly present):
(1) Pyruvate <=> (R)-2-Methylmalate. Reaction R07399. No gene is listed for this step.
(2) (R)-2-Methylmalate <=> 2-Methylmaleate. (R)-2-Methylmalate <=> 2-Methylmaleate + H2O (R03896, EC 4.2.1.35). Catalysed by 3-isopropylmalate/(R)-2-methylmalate dehydratase large subunit: leuC; 3-isopropylmalate/(R)-2-methylmalate dehydratase small subunit: leuD.
(3) 2-Methylmaleate <=> D-erythro-3-Methylmalate. 2-Methylmaleate + H2O <=> D-erythro-3-Methylmalate (R03898, EC 4.2.1.35). Catalysed by 3-isopropylmalate/(R)-2-methylmalate dehydratase large subunit: leuC; 3-isopropylmalate/(R)-2-methylmalate dehydratase small subunit: leuD.
(4) D-erythro-3-Methylmalate <=> 2-Oxobutanoate. 2-Oxobutanoate + CO2 + NADH + H+ <=> D-erythro-3-Methylmalate + NAD+ (R00994, EC 1.1.1.85). Catalysed by 3-isopropylmalate dehydrogenase: leuB.

Und-P-alpha-L-Ara4N biosynthesis, UDP-Glc => UDP-L-Ara4FN => Und-P-alpha-L-Ara4N (module M00761, partly present):
(1) UDP-glucose <=> UDP-glucuronate. UDP-glucose + H2O + 2 NAD+ <=> UDP-glucuronate + 2 NADH + 2 H+ (R00286, EC 1.1.1.22). Catalysed by UDPglucose 6-dehydrogenase: AK36_2886, AK36_4496, AK36_5960.
(2) UDP-glucuronate <=> UDP-L-Ara4O. Reaction R07658. No gene is listed for this step.
(3) UDP-L-Ara4O <=> UDP-L-Ara4N. Reaction R07659. No gene is listed for this step.
(4) UDP-L-Ara4N <=> UDP-L-Ara4FN. Reaction R07660. No gene is listed for this step.
(5) UDP-L-Ara4FN <=> Undecaprenyl phosphate alpha-L-Ara4FN. UDP-L-Ara4FN + di-trans,poly-cis-Undecaprenyl phosphate <=> Undecaprenyl phosphate alpha-L-Ara4FN + UDP (R07661, EC 2.4.2.53). Catalysed by undecaprenyl-phosphate 4-deoxy-4-formamido-L-arabinose transferase: AK36_2057.
(6) Undecaprenyl phosphate alpha-L-Ara4FN <=> Undecaprenyl phosphate alpha-L-Ara4N. Undecaprenyl phosphate alpha-L-Ara4FN + H2O <=> Undecaprenyl phosphate alpha-L-Ara4N + Formate (R07662, EC 3.5.1.-). Catalysed by undecaprenyl phosphate-alpha-L-ara4FN deformylase: AK36_2054.

dTDP-L-Rha biosynthesis, Glc-1P => dTDP-L-Rha (module M00793, partly present):
(1) D-Glucose 1-phosphate <=> dTDP-glucose. dTTP + D-Glucose 1-phosphate <=> Diphosphate + dTDP-glucose (R02328, EC 2.7.7.24). Catalysed by glucose-1-phosphate thymidylyltransferase: rfbA (AK36_1).
(2) dTDP-glucose <=> dTDP-4-oxo-6-deoxy-D-glucose. dTDP-glucose <=> dTDP-4-oxo-6-deoxy-D-glucose + H2O (R06513, EC 4.2.1.46). Catalysed by dTDP-glucose 4,6-dehydratase: rfbB (AK36_2).
(3) dTDP-4-oxo-6-deoxy-D-glucose <=> dTDP-4-dehydro-beta-L-rhamnose. Reaction R06514. No gene is listed for this step.
(4) dTDP-4-dehydro-beta-L-rhamnose <=> dTDP-L-rhamnose. dTDP-L-rhamnose + NADP+ <=> dTDP-4-dehydro-beta-L-rhamnose + NADPH + H+ (R02777, EC 1.1.1.133). Catalysed by dTDP-4-dehydrorhamnose reductase: rfbD (AK36_3055), mAT2B (AK36_6030).

Thiamine salvage pathway, HMP/HET => TMP (module M00899, partly present):
(1) 5-(2-Hydroxyethyl)-4-methylthiazole <=> 4-Methyl-5-(2-phosphooxyethyl)thiazole. Reaction R04448. No gene is listed for this step.
(2) New starting compound: 4-Amino-5-hydroxymethyl-2-methylpyrimidine <=> 4-Amino-2-methyl-5-(phosphooxymethyl)pyrimidine. ATP + 4-Amino-5-hydroxymethyl-2-methylpyrimidine <=> ADP + 4-Amino-2-methyl-5-(phosphooxymethyl)pyrimidine (R03471, EC 2.7.1.49). Catalysed by hydroxymethylpyrimidine/phosphomethylpyrimidine kinase: AK36_12, thiD.
(3) 4-Amino-2-methyl-5-(phosphooxymethyl)pyrimidine <=> 4-Amino-5-hydroxymethyl-2-methylpyrimidine diphosphate. Reaction R04509 (AK36_12, thiD), as in step 7 of module M00895.
(4) 4-Amino-5-hydroxymethyl-2-methylpyrimidine diphosphate + 4-Methyl-5-(2-phosphooxyethyl)thiazole <=> Thiamin monophosphate. 4-Amino-5-hydroxymethyl-2-methylpyrimidine diphosphate + 4-Methyl-5-(2-phosphooxyethyl)thiazole <=> Diphosphate + Thiamin monophosphate (R03223, EC 2.5.1.3). Catalysed by thiamine-phosphate pyrophosphorylase: thiE.

C10-C20 isoprenoid biosynthesis, bacteria (module M00364, partly present):
(1) Dimethylallyl diphosphate + Isopentenyl diphosphate <=> Geranyl diphosphate. Dimethylallyl diphosphate + Isopentenyl diphosphate <=> Diphosphate + Geranyl diphosphate (R01658, EC 2.5.1.1). Catalysed by farnesyl diphosphate synthase: AK36_4444.
(2) Geranyl diphosphate + Isopentenyl diphosphate <=> trans,trans-Farnesyl diphosphate. Geranyl diphosphate + Isopentenyl diphosphate <=> Diphosphate + trans,trans-Farnesyl diphosphate (R02003, EC 2.5.1.10). Catalysed by farnesyl diphosphate synthase: AK36_4444.
(3) trans,trans-Farnesyl diphosphate + Isopentenyl diphosphate <=> Geranylgeranyl diphosphate. Reaction R02061. No gene is listed for this step.

Methionine degradation (module M00035, partly present):
(1) L-Methionine <=> S-Adenosyl-L-methionine. Orthophosphate + Diphosphate + S-Adenosyl-L-methionine <=> ATP + L-Methionine + H2O (R00177, EC 2.5.1.6). Catalysed by S-adenosylmethionine synthetase: metK (AK36_835).
(2) S-Adenosyl-L-methionine <=> S-Adenosyl-L-homocysteine. Reaction R04858. No gene is listed for this step.
(3) S-Adenosyl-L-homocysteine <=> L-Homocysteine. S-Adenosyl-L-homocysteine + H2O <=> Adenosine + L-Homocysteine (R00192, EC 3.13.2.1). Catalysed by adenosylhomocysteinase: ahcY (AK36_568).
(4) L-Serine + L-Homocysteine <=> L-Cystathionine. Reaction R01290. No gene is listed for this step.

Galactose degradation, Leloir pathway, galactose => alpha-D-glucose-1P (module M00632, partly present):
(1) D-Galactose <=> alpha-D-Galactose (R10619, EC 5.1.3.3). Catalysed by aldose 1-epimerase: AK36_206, AK36_5138, AK36_5889.
(2) alpha-D-Galactose <=> alpha-D-Galactose 1-phosphate. Reaction R01092. No gene is listed for this step.
(3) alpha-D-Galactose 1-phosphate + UDP-glucose <=> UDP-alpha-D-galactose + D-Glucose 1-phosphate. Reaction R00955. No gene is listed for this step.
(4) UDP-alpha-D-galactose <=> UDP-glucose. UDP-glucose <=> UDP-alpha-D-galactose (R00291, EC 5.1.3.2). Catalysed by UDP-glucose 4-epimerase: galE (AK36_3038), AK36_3051.

GDP-DDmanHep biosynthesis, sedoheptulose-7P => GDP-DDmanHep (module M01028, partly present):
(1) Sedoheptulose 7-phosphate <=> D-glycero-alpha-D-manno-Heptose 7-phosphate (R09769, EC 5.3.1.28). Catalysed by D-sedoheptulose 7-phosphate isomerase: AK36_550.
(2) D-glycero-alpha-D-manno-Heptose 7-phosphate <=> D-glycero-alpha-D-manno-Heptose 1,7-bisphosphate. Reaction R09770. No gene is listed for this step.
(3) D-glycero-alpha-D-manno-Heptose 1,7-bisphosphate <=> D-glycero-alpha-D-manno-Heptose 1-phosphate. D-glycero-alpha-D-manno-Heptose 1,7-bisphosphate + H2O <=> D-glycero-alpha-D-manno-Heptose 1-phosphate + Orthophosphate (R09771, EC 3.1.3.83). Catalysed by D-glycero-D-manno-heptose 1,7-bisphosphate phosphatase: AK36_1198, AK36_5186.
(4) D-glycero-alpha-D-manno-Heptose 1-phosphate <=> GDP-D-glycero-alpha-D-manno-heptose. Reaction R09772. No gene is listed for this step.

Dimethylsulfoniopropionate (DMSP) degradation, demethylation pathway, DMSP => methanethiol (module M00990, partly present):
(1) S,S-Dimethyl-beta-propiothetin <=> 3-(Methylthio)propanoate. Reaction R10333. No gene is listed for this step.
(2) 3-(Methylthio)propanoate <=> 3-(Methylthio)propanoyl-CoA. ATP + 3-(Methylthio)propanoate + CoA <=> AMP + Diphosphate + 3-(Methylthio)propanoyl-CoA (R10820, EC 6.2.1.44). Catalysed by 3-(methylthio)propionyl---CoA ligase: AK36_1978, AK36_4070.
(3) 3-(Methylthio)propanoyl-CoA <=> 3-(Methylthio)acryloyl-CoA. 3-(Methylthio)propanoyl-CoA + Acceptor <=> 3-(Methylthio)acryloyl-CoA + Reduced acceptor (R11130, EC 1.3.99.41). Catalysed by 3-(methylsulfanyl)propanoyl-CoA dehydrogenase: AK36_1175, AK36_4341, AK36_5134.
(4) 3-(Methylthio)acryloyl-CoA <=> Methanethiol + Acetaldehyde. Reaction R10936. No gene is listed for this step.

Further reactions:
* (25R)-3alpha,7alpha,12alpha-Trihydroxy-5beta-cholestan-26-oyl-CoA <=> (25S)-3alpha,7alpha,12alpha-Trihydroxy-5beta-cholestan-26-oyl-CoA (R08734, EC 5.1.99.4). Catalysed by alpha-methylacyl-CoA racemase: AK36_3091.
* (25R)-3alpha,7alpha-Dihydroxy-5beta-cholestanoyl-CoA <=> (25S)-3alpha,7alpha-Dihydroxy-5beta-cholestanoyl-CoA (R08739, EC 5.1.99.4). Catalysed by alpha-methylacyl-CoA racemase: AK36_3091.
* 3-Oxopropanoate <=> 3-Hydroxypropanoate. 3-Hydroxypropanoate + NADP+ <=> 3-Oxopropanoate + NADPH + H+ (R09289, EC 1.1.1.-). Catalysed by 3-hydroxy acid dehydrogenase / malonic semialdehyde reductase: AK36_67.
* 3-Hydroxypropionyl-CoA <=> Propenoyl-CoA. 3-Hydroxypropionyl-CoA <=> Propenoyl-CoA + H2O (R03045, EC 4.2.1.17). Catalysed by enoyl-CoA hydratase: AK36_291.
* (R)-Methylmalonyl-CoA <=> Succinyl-CoA (R00833, EC 5.4.99.2). Catalysed by methylmalonyl-CoA mutase: AK36_5530.
* 3-Methylfumaryl-CoA <=> (3S)-Citramalyl-CoA. 3-Methylfumaryl-CoA + H2O <=> (3S)-Citramalyl-CoA (R09282, EC 4.2.1.153). Catalysed by 3-methylfumaryl-CoA hydratase: AK36_3488.
* trans,trans-Farnesyl diphosphate <=> Presqualene diphosphate. 2 trans,trans-Farnesyl diphosphate <=> Diphosphate + Presqualene diphosphate (R00702, EC 2.5.1.21). Catalysed by farnesyl-diphosphate farnesyltransferase: AK36_4090.
* Presqualene diphosphate <=> Squalene. Presqualene diphosphate + NADPH + H+ <=> Diphosphate + Squalene + NADP+ (R02872, EC 2.5.1.21). Catalysed by farnesyl-diphosphate farnesyltransferase: AK36_4090.
* Catechol <=> 2-Hydroxymuconate semialdehyde. Catechol + Oxygen <=> 2-Hydroxymuconate semialdehyde (R00816, EC 1.13.11.2). Catalysed by catechol 2,3-dioxygenase: AK36_5077.
* 2-Hydroxymuconate <=> gamma-Oxalocrotonate (R03966, EC 5.3.2.6). Catalysed by 4-oxalocrotonate tautomerase: AK36_4467.
* 4-Methylcatechol <=> 2-Hydroxy-5-methyl-cis,cis-muconic semialdehyde. 4-Methylcatechol + Oxygen <=> 2-Hydroxy-5-methyl-cis,cis-muconic semialdehyde (R05295, EC 1.13.11.2). Catalysed by catechol 2,3-dioxygenase: AK36_5077.
* 2-Hydroxy-5-methyl-cis,cis-muconate <=> 2-Oxo-5-methyl-cis-muconate (R05389, EC 5.3.2.6). Catalysed by 4-oxalocrotonate tautomerase: AK36_4467.
* 3-Oxo-OPC8-CoA <=> OPC6-CoA. OPC6-CoA + Acetyl-CoA <=> CoA + 3-Oxo-OPC8-CoA (R07891, EC 2.3.1.16). Catalysed by acetyl-CoA acyltransferase: AK36_1981, AK36_1177.
* 3-Oxo-OPC6-CoA <=> OPC4-CoA. OPC4-CoA + Acetyl-CoA <=> CoA + 3-Oxo-OPC6-CoA (R07895, EC 2.3.1.16). Catalysed by acetyl-CoA acyltransferase: AK36_1981, AK36_1177.
* 3-Oxo-OPC4-CoA <=> (+)-7-Isojasmonic acid CoA. (+)-7-Isojasmonic acid CoA + Acetyl-CoA <=> CoA + 3-Oxo-OPC4-CoA (R07899, EC 2.3.1.16). Catalysed by acetyl-CoA acyltransferase: AK36_1981, AK36_1177.
* 2-Oxoglutarate + Acetyl-CoA <=> (R)-2-Hydroxybutane-1,2,4-tricarboxylate. Acetyl-CoA + H2O + 2-Oxoglutarate <=> (R)-2-Hydroxybutane-1,2,4-tricarboxylate + CoA (R00271, EC 2.3.3.14). Catalysed by homocitrate synthase NifV: nifV (AK36_5464).
* Acetoacetyl-CoA <=> (R)-3-Hydroxybutanoyl-CoA. (R)-3-Hydroxybutanoyl-CoA + NADP+ <=> Acetoacetyl-CoA + NADPH + H+ (R01977, EC 1.1.1.36). Catalysed by acetoacetyl-CoA reductase: phbB (AK36_1126), phbB-1 (AK36_2128), phbB (AK36_5757).
* (R)-3-Hydroxybutanoyl-CoA <=> Crotonoyl-CoA. (R)-3-Hydroxybutanoyl-CoA <=> Crotonoyl-CoA + H2O (R03027, EC 4.2.1.55). Catalysed by 3-hydroxybutyryl-CoA dehydratase: AK36_5946.
* Crotonoyl-CoA <=> (2S)-Ethylmalonyl-CoA. (2S)-Ethylmalonyl-CoA + NADP+ <=> Crotonoyl-CoA + CO2 + NADPH + H+ (R09291, EC 1.3.1.85). Catalysed by crotonyl-CoA carboxylase/reductase: ccrA (AK36_5943).
* 2-Oxoglutarate <=> L-Glutamate. L-Glutamate + NADP+ + H2O <=> 2-Oxoglutarate + Ammonia + NADPH + H+ (R00248, EC 1.4.1.13, 1.4.1.3). Catalysed by glutamate dehydrogenase (NAD(P)+): AK36_172; glutamate synthase (NADPH) large chain: AK36_433; glutamate synthase (NADPH) small chain: gltD (AK36_432).
* D-Erythrose 4-phosphate + Glycerone phosphate <=> Sedoheptulose 1,7-bisphosphate. Sedoheptulose 1,7-bisphosphate <=> Glycerone phosphate + D-Erythrose 4-phosphate (R01829, EC 4.1.2.13). Catalysed by fructose-bisphosphate aldolase, class II: fba.
* 5'-Methylthioadenosine <=> 5-Methylthio-D-ribose. 5'-Methylthioadenosine + H2O <=> Adenine + 5-Methylthio-D-ribose (R01401, EC 3.2.2.9). Catalysed by adenosylhomocysteine nucleosidase: mtnN (AK36_2538).
